AGORA2 Bifidobacterium animalis subsp lactis HN019: Glycolysis/gluconeogenesis
Organism: Bifidobacterium animalis subsp lactis HN019
23 reactions and 26 genes.

1. alpha-D-Hexose 1-phosphate 1,6-phosphomutase
   alpha-D-Hexose 1-phosphate ⇌ alpha-D-Hexose 6-phosphate  (cytosol)
   Genes: WP_004218058.1

2. alcohol dehydrogenase (ethanol), EC 1.1.1.1, 1.1.1.71
   Ethanol + NAD+ ⇌ Acetaldehyde + H+ + NADH  (cytosol)
   Genes: (BIFLAC_RS03055 or WP_014482678.1 or BIFLAC_RS04610) or (WP_014482678.1 or BIFLAC_RS04610 or BIFLAC_RS03055)

3. Enolase, EC 4.2.1.11
   D-Glycerate 2-phosphate ⇌ H2O + Phosphoenolpyruvate  (cytosol)
   Genes: 486409.3.114_3.peg

4. Pyruvate Kinase, EC 2.7.1.40
   ADP + H+ + Phosphoenolpyruvate → ATP + Pyruvate  (cytosol)
   Genes: 486409.3.148_36.peg

5. L-Lactate Dehydrogenase, EC 1.1.1.27
   L-lactate + NAD+ ⇌ H+ + NADH + Pyruvate  (cytosol)
   Genes: (WP_004218626.1 or BIFLAC_RS02770 or BIFLAC_RS05385) or (BIFLAC_RS05385 or BIFLAC_RS02770 or WP_004218626.1)

6. fructose-1-phosphate kinase, EC 2.7.1.56
   ATP + D-Fructose 1-phosphate → ADP + D-Fructose 1,6-bisphosphate + H+  (cytosol)
   Genes: BIFLAC_RS04045 or WP_004218283.1

7. Fructose-Bisphosphate Aldolase, EC 4.1.2.13
   D-Fructose 1,6-bisphosphate ⇌ Dihydroxyacetone phosphate + Glyceraldehyde 3-phosphate  (cytosol)
   Genes: 486409.3.914_5.peg

8. Triose-Phosphate Isomerase, EC 5.3.1.1
   Dihydroxyacetone phosphate ⇌ Glyceraldehyde 3-phosphate  (cytosol)
   Genes: 486409.3.279_45.peg

9. Glyceraldehyde-3-Phosphate Dehydrogenase, EC 1.2.1.12, 1.2.1.59
   Glyceraldehyde 3-phosphate + NAD+ + phosphate ⇌ 3-Phospho-D-glyceroyl phosphate + H+ + NADH  (cytosol)

10. Phosphoglycerate Kinase, EC 2.7.2.3
   3-Phospho-D-glycerate + ATP ⇌ 3-Phospho-D-glyceroyl phosphate + ADP  (cytosol)
   Genes: 486409.3.278_30.peg

11. aldose 1-epimerase (glucose), reversible, EC 5.1.3.3
   beta D-glucose ⇌ D-glucose  (cytosol)
   Genes: WP_012619819.1

12. Hexokinase (D-Glucose:ATP), EC 2.7.1.1, 2.7.1.2
   ATP + D-glucose → ADP + D-Glucose 6-phosphate + H+  (cytosol)

13. alpha-D-Glucose 6-phosphate ketol-isomerase, EC 5.3.1.9
   D-Glucose 6-phosphate ⇌ beta-D-glucose 6-phosphate  (cytosol)
   Genes: BIFLAC_RS02630 or WP_004268405.1

14. beta-D-Glucose 6-phosphate ketol-isomerase, EC 5.3.1.9
   beta-D-glucose 6-phosphate ⇌ D-Fructose 6-phosphate  (cytosol)
   Genes: BIFLAC_RS02630 or WP_004268405.1

15. Phosphofructokinase, EC 2.7.1.11
   ATP + D-Fructose 6-phosphate → ADP + D-Fructose 1,6-bisphosphate + H+  (cytosol)

16. Glucose-6-Phosphate Isomerase, EC 5.3.1.9
   D-Glucose 6-phosphate ⇌ D-Fructose 6-phosphate  (cytosol)
   Genes: 486409.3.517_27.peg

17. phosphoglucomutase, EC 5.4.2.2
   beta D-Glucose 1-phosphate ⇌ beta-D-glucose 6-phosphate  (cytosol)
   Genes: WP_004218058.1 or WP_004218058.1

18. Phosphoglucomutase, EC 5.4.2.2, 5.4.2.5, 5.4.2.8
   D-Glucose 1-phosphate ⇌ D-Glucose 6-phosphate  (cytosol)
   Genes: (BIFLAC_RS00655 or BIFLAC_RS03285) or WP_004218058.1

19. glucose-1-phosphate adenylyltransferase, EC 2.7.7.27
   ATP + D-Glucose 1-phosphate + H+ → ADP alpha-D-glucoside(2-) + Diphosphate  (cytosol)
   Genes: unknown gene and (WP_004217843.1 or BIFLAC_RS01075)

20. pyruvate dehydrogenase (dihydrolipoamide dehydrogenase), EC 1.8.1.4
   dihydrolipoamide + NAD+ → H+ + lipoamide + NADH  (cytosol)
   Genes: BIFLAC_RS02125 or WP_004218108.1

21. Phosphofructokinase, EC 2.7.1.11
   ATP + D-Tagatose 6-phosphate → ADP + H+ + D-Tagatose 1,6-biphosphate  (cytosol)
   Genes: WP_004218283.1 or BIFLAC_RS04045

22. Phosphoglycerate Mutase, EC 5.4.2.1, 5.4.2.11, 5.4.2.12
   D-Glycerate 2-phosphate ⇌ 3-Phospho-D-glycerate  (cytosol)
   Genes: 486409.3.672_33.peg

23. D-Glycerate-3-phosphate phosphohydrolase
   3-Phospho-D-glycerate + H2O → D-glycerate + phosphate  (cytosol)
   Genes: BIFLAC_RS01980

Genes: WP_004218058.1, BIFLAC_RS03055, WP_014482678.1, BIFLAC_RS04610, 486409.3.114_3.peg, 486409.3.914_5.peg, BIFLAC_RS04045, WP_004218283.1, BIFLAC_RS02630, WP_004268405.1, WP_012619819.1, WP_004217843.1, BIFLAC_RS01075, BIFLAC_RS01980, WP_004218626.1, BIFLAC_RS02770, BIFLAC_RS05385, BIFLAC_RS02125, WP_004218108.1, 486409.3.517_27.peg, 486409.3.278_30.peg, 486409.3.672_33.peg, BIFLAC_RS00655, BIFLAC_RS03285, 486409.3.148_36.peg, 486409.3.279_45.peg